Arginine and proline metabolism in Clostridium clostridioforme 90A4
Subsystem of AGORA2 Clostridium clostridioforme 90A4, a genome-scale metabolic model of Clostridium clostridioforme 90A4, version 2.01. It holds 27 reactions and 57 genes.

- 1-Pyrroline-4-hydroxy-2-carboxylate + Water + proton ⇌ 2,5-Dioxopentanoate + Ammonium in the cytosol. 1-Pyrroline-4-hydroxy-2-carboxylate aminohydrolase (decyclizing) (EC 3.5.4.22), encoded by HMPREF1081_RS20530.
- trans-4-hydroxy-L-proline ⇌ cis-4-Hydroxy-D-proline in the cytosol. trans-4-Hydroxy-L-proline 2-epimerase (EC 5.1.1.8), encoded by WP_002588580.1 or WP_002588577.1 or WP_002586158.1 or WP_002585905.1.
- 5-Aminopentanoate + Lipoate ⇌ dihydrolipoate + proton + D-proline in the cytosol. 5-Aminopentanoate:lipoate oxidoreductase (cyclizing) (EC 1.4.1.12, 1.21.4.1), encoded by WP_002587582.1.
- 5-Deoxyadenosine + Water → 5-deoxyribose + Adenine in the cytosol. 5-deoxyadenosine nuclosidase, no gene assigned.
- N(2)-acetyl-L-ornithine + 2-Oxoglutarate ⇌ 2-acetamido-5-oxopentanoate + L-glutamate in the cytosol. acetylornithine transaminase (EC 2.6.1.11), encoded by 999405.4.3175_7.peg.
- 2-Oxoglutarate + Ornithine ⇌ 5-amino-2-oxopentanoic acid + L-glutamate in the cytosol. 2,5-Diaminopentanoate:2-oxoglutarate aminotransferase, encoded by WP_002586278.1.
- ATP + L-glutamate → ADP + L-Glutamate 5-phosphate in the cytosol. glutamate 5-kinase (EC 2.7.2.11), encoded by 999405.4.323.peg.
- L-Glutamate 5-phosphate + proton + Nicotinamide adenine dinucleotide phosphate - reduced ⇌ L-Glutamate 5-semialdehyde + Nicotinamide adenine dinucleotide phosphate + hydrogenphosphate in the cytosol. Glutamate-5-semialdehyde dehydrogenase, reversible (EC 1.2.1.41), encoded by 999405.4.325.peg.
- N(2)-acetyl-L-ornithine + L-glutamate ⇌ N-acetyl-L-glutamate(2-) + Ornithine in the cytosol. ornithine transacetylase (EC 2.3.1.35), encoded by 999405.4.1937_17.peg or 999405.4.2205_17.peg or 999405.4.2207_17.peg or 999405.4.2469_17.peg or 999405.4.3400_17.peg or 999405.4.674_17.peg.
- N-acetyl-L-glutamate(2-) + ATP → N-acetyl-L-gamma-glutamyl phosphate(3-) + ADP in the cytosol. acetylglutamate kinase (EC 2.7.2.8), encoded by 999405.4.3176_2.peg or 999405.4.3177_19_1.peg.
- 4-Aminobutanoate + L-arginine ⇌ 4-Guanidinobutanoate + Ornithine in the cytosol. L-Arginine:glycine amidinotransferase, encoded by HMPREF1081_RS20030 or HMPREF1081_RS22530 or WP_002586192.1.
- L-arginine + proton → agmatinium(2+) + Carbon dioxide in the cytosol. arginine decarboxylase (EC 4.1.1.19), encoded by HMPREF1081_RS05630.
- agmatinium(2+) + Water → Putrescine + Urea in the cytosol. agmatinase (EC 3.5.3.11), encoded by WP_002586129.1.
- Putrescine + Spermidine ⇌ trimethylenediaminium + Homospermidine in the cytosol. Spermidine:putrescine 4-aminobutyltransferase, encoded by WP_002583458.1 or WP_002585061.1.
- Water + 2 proton + Urea → Carbon dioxide + 2 Ammonium in the cytosol. urease (EC 3.5.1.5), no gene assigned.
- ATP + Carbon dioxide + Ammonium → ADP + Carbamoyl phosphate + 2 proton in the cytosol. Carbamate kinase, encoded by WP_002586300.1 or WP_002584669.1 or HMPREF1081_RS25925 or HMPREF1081_RS20570.
- N(2)-acetyl-L-ornithine + Carbamoyl phosphate → N-Acetyl-L-citrulline + hydrogenphosphate in the cytosol. N-acetylornithine carbamoyltransferase (EC 2.1.3.9), encoded by WP_002586101.1 or WP_002586746.1 or WP_002586100.1 or HMPREF1081_RS02715 or WP_002583903.1 or WP_002584370.1 or WP_002586745.1 or WP_002583902.1 or WP_002588315.1 or WP_002584369.1.
- creatinine + Water + proton ⇌ N-Methylhydantoin + Ammonium in the cytosol. Creatinine iminohydrolase, encoded by HMPREF1081_RS20520.
- 2-Oxoglutarate + erythro-4-hydroxy-L-glutamate(1-) → 4-hydroxy-2-oxoglutarate(2-) + L-glutamate in the cytosol. L-Erythro-4-Hydroxyglutamate:2-Oxoglutarate Aminotransferase (EC 2.6.1.1), encoded by WP_002583836.1 or HMPREF1081_RS10770 or HMPREF1081_RS24100 or HMPREF1081_RS19055 or HMPREF1081_RS07015 or HMPREF1081_RS06125 or WP_002588210.1.
- 4-hydroxy-2-oxoglutarate(2-) ⇌ glyoxylate + Pyruvate in the cytosol. 2-dehydro-3-deoxy-phosphogluconate aldolase (EC 4.1.2.14), encoded by (HMPREF1081_RS27345 and HMPREF1081_RS27345) or HMPREF1081_RS27345.
- gamma-glutamyl-gamma-butyraldehyde + Water + Nicotinamide adenine dinucleotide phosphate ⇌ gamma-glutamyl-gamma aminobutyric acid + 2 proton + Nicotinamide adenine dinucleotide phosphate - reduced in the cytosol. gamma-glutamyl-gamma aminobutyric acid dehydrogenase (EC 1.2.1.-), encoded by WP_002583313.1 or HMPREF1081_RS04705.
- gamma-glutamyl-gamma-butyraldehyde + Water + Nicotinamide adenine dinucleotide ⇌ gamma-glutamyl-gamma aminobutyric acid + 2 proton + Nicotinamide adenine dinucleotide - reduced in the cytosol. Gamma-glutamyl-gamma aminobutyric acid dehydrogenase, NAD (EC 1.2.1.-), encoded by WP_002583313.1 or HMPREF1081_RS04705.
- 5-Methylthioadenosine + Water → 5-Methylthio-D-ribose + Adenine in the cytosol. methylthioadenosine nucleosidase (EC 3.2.2.16), encoded by (HMPREF1081_RS04880 or HMPREF1081_RS13190) and (HMPREF1081_RS04880 or HMPREF1081_RS13190).
- 5-Methylthio-D-ribose + ATP → 5-Methylthio-5-deoxy-D-ribose 1-phosphate + ADP + proton in the cytosol. 5-methylthioribose kinase (EC 2.7.1.100), encoded by HMPREF1081_RS12805 or WP_002585389.1.
- 5-Methylthio-5-deoxy-D-ribose 1-phosphate ⇌ 5-Methylthio-5-deoxy-D-ribulose 1-phosphate in the cytosol. 5-Methylthioribose-1-Phosphate Isomerase (EC 5.3.1.23), encoded by HMPREF1081_RS12810.
- Nicotinamide adenine dinucleotide phosphate + L-proline ⇌ 1-Pyrroline-5-carboxylate + 2 proton + Nicotinamide adenine dinucleotide phosphate - reduced in the cytosol. L-ProlineNADP+ 5-oxidoreductase (EC 1.5.1.2), encoded by WP_002586115.1 or HMPREF1081_RS13515.
- Nicotinamide adenine dinucleotide + L-proline → 1-Pyrroline-5-carboxylate + 2 proton + Nicotinamide adenine dinucleotide - reduced in the cytosol. L-ProlineNAD+ 5-Oxidoreductase (EC 1.5.1.2, 1.5.99.8), encoded by HMPREF1081_RS13515 or WP_002586115.1.